Peptidoglycan biosynthesis in Fusobacterium polymorphum
Subsystem of 76857.9 (emmamglass/Bacterial_Pathogens_GENRE_Database), a genome-scale metabolic model of Fusobacterium polymorphum. It holds 7 reactions and 13 genes.
The model file names no subsystems; reactions are grouped by the subsystem or pathway that their identifiers have in BiGG, VMH, KEGG or MetaCyc, so a group may be only a fragment of its pathway.
Gene identifiers with a prefix, such as eof:NARSGI1_01380, appear to be sequence matches in KEGG and can belong to other species.

1. [Poly-N-Acetyl-D-Glucosaminyl-(1->4)-(N-Acetyl-D-Muramoylpentapeptide)]-Diphosphoundecaprenol:[N-Acetyl-D-Glucosaminyl-(1->4)-N-Acetyl-D-Muramoylpentapeptide]-Diphosphoundecaprenol Polysaccharidetransferase, EC 2.4.1.129
   Bactoprenyl diphosphate → Undecaprenyl-diphospho-N-acetylmuramoyl--N-acetylglucosamine-L-ala-D-glu-meso-2-6-diaminopimeloyl-D-ala-D-ala  (cytosol)
   Genes: eof:NARSGI1_01380 or cpy:Cphy_1337 or tmt:Tmath_1748 or puf:UFO1_2382 or nja:NSJP_0442

2. Udp-N-Acetyl-D-Glucosamine:Undecaprenyl-Diphospho-N-Acetylmuramoyl-L-Alanyl-Gamma-D-Glutamyl-Meso-2,6-Diaminopimeloyl-D-Alanyl-D-Alanine 4-Beta-N-Acetylglucosaminlytransferase, EC 2.4.1.227
   Undecaprenyl-diphospho-N-acetylmuramoyl-L-alanyl-D-glutamyl-meso-2-6-diaminopimeloyl-D-alanyl-D-alanine + UDP-N-acetylglucosamine ⇌ Undecaprenyl-diphospho-N-acetylmuramoyl--N-acetylglucosamine-L-ala-D-glu-meso-2-6-diaminopimeloyl-D-ala-D-ala + UDP  (cytosol)
   Genes: fne:FSDG_01763 or lxy:O159_16300

3. Undecaprenyl-diphosphate phosphohydrolase, EC 3.6.1.27
   Bactoprenyl diphosphate + H2O → Undecaprenylphosphate + Phosphate + 2 H+  (cytosol)
   Genes: fnt:HMPREF0405_00099

4. Udpmurac(Oyl-L-Ala-D-Gamma-Glu-L-Lys-D-Ala-D-Ala):Undecaprenyl-Phosphate Phospho-N-Acetylmuramoyl-Pentapeptide-Transferase, EC 2.7.8.13
   UDPMurAc(oyl-L-Ala-D-gamma-Glu-L-Lys-D-Ala-D-Ala) + Undecaprenylphosphate ⇌ MurAc(oyl-L-Ala-D-gamma-Glu-L-Lys-D-Ala-D-Ala)-diphospho- undecaprenol + UMP  (cytosol)
   Genes: fnu:FN1459

5. Udp-N-Acetylmuramoyl-L-Alanyl-Gamma-D-Glutamyl-Meso-2,6-Diaminopimeloyl-D-Alanyl-D-Alanine:Undecaprenyl-Phosphate Phospho-N-Acetylmuramoyl-Pentapeptide-Transferase, EC 2.7.8.13
   Undecaprenylphosphate + UDP-N-acetylmuramoyl-L-alanyl-D-glutamyl-6-carboxy-L-lysyl-D-alanyl- D-alanine ⇌ Undecaprenyl-diphospho-N-acetylmuramoyl-L-alanyl-D-glutamyl-meso-2-6-diaminopimeloyl-D-alanyl-D-alanine + UMP  (cytosol)
   Genes: fnu:FN1459

6. Udp-N-Acetyl-D-Glucosamine:N-Acetyl-Alpha-D-Muramyl(Oyl-L-Ala-Gamma-D-Glu-L-Lys-D-Ala-D-Ala)-Diphosphoundecaprenol 4-Beta-N-Acetylglucosaminlytransferase, EC 2.4.1.227
   UDP-N-acetylglucosamine + MurAc(oyl-L-Ala-D-gamma-Glu-L-Lys-D-Ala-D-Ala)-diphospho- undecaprenol ⇌ Undecaprenyl-diphospho-N-acetylmuramoyl-(N-acetylglucosamine)-L-alanyl-gamma-D-glutamyl-L-lysyl-D-alanyl-D-alanine + UDP  (cytosol)
   Genes: fne:FSDG_01763 or lxy:O159_16300

7. Udp-N-Acetylmuramoyl-L-Alanyl-D-Glutamyl-L-Lysine:Alanyl-D-Alanine Ligase (Adp-Forming), EC 6.3.2.10
   UDP-N-acetylmuramoyl-L-alanyl-D-glutamyl-L-lysine + ATP + Ala-Ala ⇌ UDP-N-acetylmuramoyl-L-alanyl-D-glutamyl-L-lysyl-D-alanyl-D-alanine + ADP + Phosphate + H+  (cytosol)
   Genes: hmo:HM1_1592 or fhw:RN87_04485 or halk:CUU95_12670 or slac:SKTS_14590

Genes: eof:NARSGI1_01380, cpy:Cphy_1337, tmt:Tmath_1748, puf:UFO1_2382, nja:NSJP_0442, fnt:HMPREF0405_00099, hmo:HM1_1592, fhw:RN87_04485, halk:CUU95_12670, slac:SKTS_14590, fnu:FN1459, fne:FSDG_01763, lxy:O159_16300